glucosinolate biosynthesis from phenylalanine in Isoalcanivorax pacificus
Subsystem of Alcanivorax-pacificus (paromita98/RECONSTRUCTION-OF-GENOME-SCALE-METABOLIC-MODEL), a genome-scale metabolic model of Isoalcanivorax pacificus. It holds 7 reactions and 2 genes.

1. L-Cysteine hydrogen-sulfide-lyase (deaminating; pyruvate-forming), EC 4.4.1.1, 4.2.1.15
   H2O + L-Cysteine => H+ + NH3 + Pyruvate + H2S  (cytosol)
   Genes: NZ_CP004387_1_1842771_1843877 or NZ_CP004387_1_3872902_3871640

2. L-Cystine L-Cysteine-lyase (deaminating), EC 4.4.1.1, 4.2.1.15
   H2O + L-Cystine <=> NH3 + Pyruvate + Thiocysteine  (cytosol)
   Genes: NZ_CP004387_1_1842771_1843877 or NZ_CP004387_1_3872902_3871640

3. Cystathionine L-homocysteine-lyase (deaminating), EC 4.4.1.13, 4.4.1.6, 4.4.1.8
   H2O + Cystathionine => NH3 + Pyruvate + Homocysteine  (cytosol)

4. Selenocystathionine L-homocysteine-lyase (deaminating), EC 4.4.1.13, 4.4.1.6, 4.4.1.8
   H2O + Selenocystathionine => NH3 + Pyruvate + Selenohomocysteine  (cytosol)

5. S-Alkyl-L-cysteine alkylthiol-lyase (deaminating), EC 4.4.1.13, 4.4.1.6, 4.4.1.8
   H2O + H+ + S-Alkyl-L-cysteine => NH3 + Pyruvate + Alkyl thiol  (cytosol)

6. RS-CH2-CH(NH3+)COO- thiol-lyase (deaminating), EC 4.4.1.13, 4.4.1.6, 4.4.1.8
   H2O + H+ + S-Aryl-L-cysteine => NH3 + Pyruvate + RSH  (cytosol)

7. L-cystathionine L-homocysteine-lyase (deaminating; pyruvate-forming), EC 4.4.1.13, 4.4.1.6, 4.4.1.8
   H2O + (2R)-2-azaniumyl-4-{[(2R)-2-azaniumyl-2-carboxylatoethyl]sulfanyl}butanoate => NH3 + Pyruvate + Homocysteine  (cytosol)